Cardiolipin Biosynthesis CL(12:0/i-14:0/i-20:0/24:0) (SMP0193855)

Organism: Homo sapiens
Category: Metabolite Pathway / Metabolic

Summary:
Cardiolipin (CL) is an important component of the inner mitochondrial membrane where it constitutes about 20% of the total lipid composition. It is essential for the optimal function of numerous enzymes that are involved in mitochondrial energy metabolism (Wikipedia). Cardiolipin biosynthesis occurs mainly in the mitochondria, but there also exists an alternative synthesis route for CDP-diacylglycerol that takes place in the endoplasmic reticulum. This second route may supplement this pathway. All membrane-localized enzymes are coloured dark green in the image. First, dihydroxyacetone phosphate (or glycerone phosphate) from glycolysis is used by the cytosolic enzyme glycerol-3-phosphate dehydrogenase [NAD(+)] to synthesize sn-glycerol 3-phosphate. Second, the mitochondrial outer membrane enzyme glycerol-3-phosphate acyltransferase esterifies an acyl-group to the sn-1 position of sn-glycerol 3-phosphate to form 1-acyl-sn-glycerol 3-phosphate (lysophosphatidic acid or LPA). Third, the enzyme 1-acyl-sn-glycerol-3-phosphate acyltransferase converts LPA into phosphatidic acid (PA or 1,2-diacyl-sn-glycerol 3-phosphate) by esterifying an acyl-group to the sn-2 position of the glycerol backbone. PA is then transferred to the inner mitochondrial membrane to continue cardiolipin synthesis. Fourth, magnesium-dependent phosphatidate cytidylyltransferase catalyzes the conversion of PA into CDP-diacylglycerol. Fifth, CDP-diacylglycerol--glycerol-3-phosphate 3-phosphatidyltransferase synthesizes phosphatidylglycerophosphate (PGP). Sixth, phosphatidylglycerophosphatase and protein-tyrosine phosphatase dephosphorylates PGP to form phosphatidylglycerol (PG). Last, cardiolipin synthase catalyzes the synthesis of cardiolipin by transferring a phosphatidyl group from a second CDP-diacylglycerol to PG. It requires a divalent metal cation cofactor.

References:
PMID 16678169, PMID 21173190, PMID 22409430, PMID 16460752, PMID 24549054, PMID 7772607, PMID 14702039, PMID 17974005